AGORA 1.03 Bacillus endophyticus 2102: Reactions with no subsystem
Organism: Bacillus endophyticus 2102
17 reactions and 34 genes.

1. ATP synthase (four protons for one ATP) (ATPS4)
   ADP [cytosol] + 4 proton [extracellular space] + hydrogenphosphate [cytosol] => ATP [cytosol] + Water [cytosol] + 3 proton [cytosol]
   Genes: 1196029.3.peg.4334 and 1196029.3.peg.4335 and 1196029.3.peg.4336 and 1196029.3.peg.4337 and 1196029.3.peg.4338 and 1196029.3.peg.4339 and 1196029.3.peg.4340 and 1196029.3.peg.4341

2. cytochrome oxidase bd (ubiquinol-8: 2 protons) (CYTBD)
   2 proton [cytosol] + 0.5 O2 [cytosol] + Ubiquinol-8 [cytosol] => Water [cytosol] + 2 proton [extracellular space] + Ubiquinone-8 [cytosol]
   Genes: 1196029.3.peg.1216 and 1196029.3.peg.1217 and 1196029.3.peg.1218

3. menaquinol oxidase (7:2 protons) (CYTB_B3)
   4 proton [cytosol] + Menaquinol 7 [cytosol] + 0.5 O2 [cytosol] => Water [cytosol] + 4 proton [extracellular space] + Menaquinone 7 [cytosol]
   Genes: (g.25385.CDS.1260 or g.25385.CDS.2757 or g.25385.CDS.4613) and (g.25385.CDS.1383 or g.25385.CDS.2872 or g.25385.CDS.4127) and (g.25385.CDS.1249 or g.25385.CDS.2344 or g.25385.CDS.4973) and (g.25385.CDS.2363 or g.25385.CDS.1012 or g.25385.CDS.4031)

4. FMNH2-dependent monooxygenase (FDMO), EC 1.14.14.5
   Reduced FMN + Isethionic acid + O2 => FMN + glycolaldehyde + Water + proton + Sulfite  (cytosol)
   Genes: g.25385.CDS.581 or g.25385.CDS.633

5. FMNH2-dependent monooxygenase (methanesulfonate) (FDMO2), EC 1.14.14.34, 1.14.14.5, 1.14.14.
   Reduced FMN + methanesulfonate + O2 => formaldehyde + FMN + Water + proton + Sulfite  (cytosol)
   Genes: g.25385.CDS.581 or g.25385.CDS.633

6. FMNH2-dependent monooxygenase (ethanesulfonate) (FDMO3)
   ethanesulfonate + Reduced FMN + O2 => acetaldehyde + FMN + Water + proton + Sulfite  (cytosol)
   Genes: g.25385.CDS.581 or g.25385.CDS.633

7. FMNH2-dependent monooxygenase (butanesulfonate) (FDMO4), EC 1.14.14.5
   butanesulfonate + Reduced FMN + O2 => Butanal + FMN + Water + proton + Sulfite  (cytosol)
   Genes: g.25385.CDS.633 or g.25385.CDS.581

8. FMN-dependent monooxygenase (hexanesulfonate) (FDMO5)
   Reduced FMN + hexanesulfonate + O2 => FMN + Water + proton + hexanal + Sulfite  (cytosol)
   Genes: g.25385.CDS.581 or g.25385.CDS.633

9. FMNH2-dependent monooxygenase (sulfoacetate) (FDMO6)
   Reduced FMN + O2 + sulfoacetate => FMN + glyoxylate + Water + proton + Sulfite  (cytosol)
   Genes: g.25385.CDS.633 or g.25385.CDS.581

10. hydrogenase (ubiquinone-8: 2 protons) (HYD1)
   Hydrogen [cytosol] + 2 proton [cytosol] + Ubiquinone-8 [cytosol] => 2 proton [extracellular space] + Ubiquinol-8 [cytosol]
   Genes: unknown gene and (g.25385.CDS.639 or g.25385.CDS.1739) and unknown genes

11. NADH dehydrogenase (ubiquinone-8 ) (NADH5)
   proton + Nicotinamide adenine dinucleotide - reduced + Ubiquinone-8 => Nicotinamide adenine dinucleotide + Ubiquinol-8  (cytosol)
   Genes: g.25385.CDS.3697 or g.25385.CDS.4626 or g.25385.CDS.4373 or g.25385.CDS.4881

12. NADH dehydrogenase (demethylmenaquinone-8 & 0 protons) (NADH9)
   2-Demethylmenaquinone 8 + proton + Nicotinamide adenine dinucleotide - reduced => 2-Demethylmenaquinol 8 + Nicotinamide adenine dinucleotide  (cytosol)
   Genes: g.25385.CDS.4881 or g.25385.CDS.4373 or g.25385.CDS.4626 or g.25385.CDS.3697

13. nitrite Reductase (NADH) (NTRIR2x), EC 1.7.1.15, 1.7.1.4
   5 proton + 3 Nicotinamide adenine dinucleotide - reduced + Nitrite => 2 Water + 3 Nicotinamide adenine dinucleotide + Ammonium  (cytosol)
   Genes: (1196029.3.peg.1740 and 1196029.3.peg.1741) or (1196029.3.peg.79)

14. Nitrite reductase (NADP) (NTRIR2y), EC 1.7.1.4
   5 proton + 3 Nicotinamide adenine dinucleotide phosphate - reduced + Nitrite => 2 Water + 3 Nicotinamide adenine dinucleotide phosphate + Ammonium  (cytosol)
   Genes: (1196029.3.peg.1740 and 1196029.3.peg.1741) or (1196029.3.peg.79)

15. cytochrome oxidase bd (menaquinol-8: 2 protons) (CYTBD2)
   2 proton [cytosol] + Menaquinol 8 [cytosol] + 0.5 O2 [cytosol] => Water [cytosol] + 2 proton [extracellular space] + Menaquinone 8 [cytosol]
   Genes: 1196029.3.peg.1216 and 1196029.3.peg.1217 and 1196029.3.peg.1218

16. NADH dehydrogenase (menaquinone-8 & 0 protons) (NADH10)
   proton + Menaquinone 8 + Nicotinamide adenine dinucleotide - reduced => Menaquinol 8 + Nicotinamide adenine dinucleotide  (cytosol)
   Genes: g.25385.CDS.4881 or g.25385.CDS.4373 or g.25385.CDS.3697 or g.25385.CDS.4626

17. biomass077
   0.0079397 10-Formyltetrahydrofolate + 0.0079397 2-Demethylmenaquinone 8 + 0.0079397 5-Methyltetrahydrofolate + 0.0079397 acyl carrier protein + 0.0018061 Peptidoglycan polymer (n subunits) + 0.0079397 Adenosylcobalamin + 0.0018061 Anteisoheptadecanoyllipoteichoic acid (n=24), linked, unsubstituted + 0.0018061 Anteisoheptadecanoyllipoteichoic acid (n=24), linked, N-acetyl-D-glucosamine + 0.0018061 Anteisoheptadecanoyllipoteichoic acid (n=24), linked, D-alanine substituted + 0.0018061 Anteisoheptadecanoyllipoteichoic acid (n=24), linked, glucose substituted + 0.26756 L-alanine + 0.0079397 S-Adenosyl-L-methionine + 0.1934 L-argininium(1+) + 0.14833 L-asparagine + 0.14833 L-aspartate(1-) + 41.2914 ATP + 0.0079397 calcium(2+) + 0.0079397 Chloride + 0.0085871 cardiolipin (tetraoctadecanoyl, n-C18:0) + 0.0085871 cardiolipin (14-methyl-hexadecanoyl, anteiso-C17) + 0.0085871 cardiolipin (15-methyl-hexadecanoyl, iso-C17) + 0.0079397 Coenzyme A + 0.0079397 Co2+ + 0.026124 CTP + 0.0079397 Cu2+ + 0.056954 L-cysteine + 0.017103 dATP + 0.0097737 dCTP + 0.0097737 dGTP + DNA replication + 0.017103 dTTP + 0.0079397 Flavin adenine dinucleotide oxidized + 0.0079397 Fe2+ + 0.0079397 Fe3+ + 0.26101 L-glutamine + 0.26101 L-glutamate(1-) + 0.40933 Glycine + 0.0018061 glycerol teichoic acid (n=45), linked, unsubstituted + 0.0018061 glycerol teichoic acid (n=45), linked, D-ala substituted + 0.0018061 glycerol teichoic acid (n=45), linked, glucose substituted + 0.0079397 Reduced glutathione + 0.042403 GTP + 41.257 proton + 0.081948 L-histidine + 0.0018061 Isoheptadecanoyllipoteichoic acid (n=24), linked, unsubstituted + 0.0018061 Isoheptadecanoyllipoteichoic acid (n=24), linked, N-acetyl-D-glucosamine + 0.0018061 Isoheptadecanoyllipoteichoic acid (n=24), linked, D-alanine substituted + 0.0018061 Isoheptadecanoyllipoteichoic acid (n=24), linked, glucose substituted + 0.27043 L-isoleucine + 0.0079397 potassium + 0.34746 L-leucine + 0.3237 L-lysinium(1+) + 0.1135 L-methionine + 0.0079397 magnesium + 0.0079397 Mn2+ + 0.0079397 Menaquinone 8 + 0.0079397 Nicotinamide adenine dinucleotide + 0.0079397 Nicotinamide adenine dinucleotide phosphate + 0.0085871 phosphatidylethanolamine (dioctadecanoyl, n-C18:0) + 0.0085871 Phosphatidylethanolamine (14-methyl-hexadecanoyl, anteiso-C17) + 0.0085871 Phosphatidylethanolamine (15-methyl-hexadecanoyl, iso-C17) + 0.0085871 Phosphatidylglycerol (dioctadecanoyl, n-C18:0) + 0.0085871 Phosphatidylglycerol (14-methyl-hexadecanoyl, anteiso-C17) + 0.0085871 Phosphatidylglycerol (15-methyl-hexadecanoyl, iso-C17) + 0.17619 L-phenylalanine + 0.0079397 Protoheme + 0.16103 L-proline + Protein biosynthesis + 0.0079397 Putrescine + 0.0079397 Pyridoxal 5-phosphate + 0.0079397 Ubiquinone-8 + 0.0079397 Riboflavin + RNA transcription + 0.21675 L-serine + 0.0079397 Siroheme + 0.0079397 sulfate + 0.0079397 Spermidine + 0.0018061 Stearoyllipoteichoic acid (n=24), linked, unsubstituted + 0.0018061 Stearoyllipoteichoic acid (n=24), linked, N-acetyl-D-glucosamine + 0.0018061 Stearoyllipoteichoic acid (n=24), linked, D-alanine substituted + 0.0018061 Stearoyllipoteichoic acid (n=24), linked, glucose substituted + 0.0018061 minor teichoic acid (acetylgalactosamine glucose phosphate, n=30) + 0.0079397 5,6,7,8-Tetrahydrofolate + 0.0079397 Thiamine diphosphate + 0.18684 L-threonine + 0.054496 L-tryptophan + 0.11104 L-tyrosine + 0.0018061 Undecaprenyl diphosphate + 0.028225 UTP + 0.30772 L-valine + 0.0079397 Zinc => 0.0072242 Peptidoglycan polymer (n-1 subunits) + 41.257 ADP + 0.0079397 apoprotein + Produced biomass + 0.0079397 Cobinamide + 0.0079397 5,6-Dimethylbenzimidazole + 45.354 Water + 41.2491 hydrogenphosphate + 0.1849 Diphosphate  (cytosol)